AGORA 1.03 Atopobium minutum 10063974: Nucleotide interconversion
Organism: Atopobium minutum 10063974
59 reactions and 23 genes.

1. deoxycytidine kinase
   ATP + Deoxycytidine <=> ADP + dCMP + proton  (cytosol)

2. Cytidylate Kinase (dCMP), EC 2.7.4.13, 2.7.4.14, 2.7.4.25
   ATP + dCMP <=> ADP + dCDP  (cytosol)
   Genes: g.32451.CDS.542

3. adenylate kinase (dCTP)
   AMP + dCTP <=> ADP + dCDP  (cytosol)
   Genes: 997872.3.peg.398

4. Nucleoside-Diphosphate Kinase (ATP:dCDP), EC 2.7.4.6
   ATP + dCDP <=> ADP + dCTP  (cytosol)

5. Adenylate Kinase, EC 2.7.4.3
   AMP + ATP <=> 2 ADP  (cytosol)
   Genes: 997872.3.peg.398

6. Adentylate Kinase (GTP), EC 2.7.4.10, 2.7.4.4
   AMP + GTP <=> ADP + GDP  (cytosol)
   Genes: 997872.3.peg.398

7. ADPribose Diphosphatase, EC 3.6.1.13
   ADPribose + Water => AMP + 2 proton + alpha-D-Ribose 5-phosphate  (cytosol)
   Genes: g.32451.CDS.121

8. Adenylosuccinate Synthase, EC 6.3.4.4
   L-aspartate(1-) + GTP + IMP => N6-(1,2-Dicarboxyethyl)-AMP + GDP + 2 proton + hydrogenphosphate  (cytosol)
   Genes: 997872.3.peg.273

9. 3, 5-Bisphosphate Nucleotidase, EC 3.1.3.7, 3.1.3.97
   Water + adenosine 3,5-bismonophosphate(4-) => AMP + hydrogenphosphate  (cytosol)
   Genes: unknown gene

10. Cytidylate Kinase (CMP), EC 2.7.4.14, 2.7.4.25
   ATP + CMP <=> ADP + CDP  (cytosol)
   Genes: g.32451.CDS.542

11. adenylate kinase (CTP)
   AMP + CTP <=> ADP + CDP  (cytosol)
   Genes: 997872.3.peg.398

12. Nucleoside-Diphosphate Kinase (ATP:CDP), EC 2.7.4.6
   ATP + CDP <=> ADP + CTP  (cytosol)

13. ribonucleoside-triphosphate reductase (CTP), EC 1.17.4.2
   CTP + Reduced thioredoxin => dCTP + Water + Oxidized thioredoxin  (cytosol)
   Genes: g.32451.CDS.779

14. Ribonucleoside-Diphosphate Reductase (CDP), EC 1.17.4.1
   CDP + Reduced thioredoxin => dCDP + Water + Oxidized thioredoxin  (cytosol)
   Genes: g.32451.CDS.1382 or g.32451.CDS.1476

15. Deoxyuridine Kinase (ATP:Deoxyuridine), EC 2.7.1.145, 2.7.1.21
   ATP + Deoxyuridine => ADP + dUMP + proton  (cytosol)
   Genes: g.32451.CDS.478

16. Thymidylate Synthase, EC 2.1.1.45
   dUMP + 5,10-Methylenetetrahydrofolate => 7,8-Dihydrofolate + dTMP  (cytosol)
   Genes: g.32451.CDS.872

17. DTMP Kinase, EC 2.7.4.12, 2.7.4.13, 2.7.4.9
   ATP + dTMP => ADP + dTDP  (cytosol)
   Genes: g.32451.CDS.1000

18. adenylate kinase (dTTP)
   AMP + dTTP <=> ADP + dTDP  (cytosol)
   Genes: 997872.3.peg.398

19. Nucleoside-Diphosphate Kinase (ATP:dTDP), EC 2.7.4.6
   ATP + dTDP <=> ADP + dTTP  (cytosol)

20. Nucleoside triphosphate pyrophosphorylase (dttp), EC 3.6.1.19, 3.6.1.9
   dTTP + Water => dTMP + proton + Diphosphate  (cytosol)

21. ATP:dUMP Phosphotransferase
   ATP + dUMP <=> ADP + dUDP  (cytosol)
   Genes: g.32451.CDS.56 or g.32451.CDS.918

22. adenylate kinase (dUTP)
   AMP + dUTP <=> ADP + dUDP  (cytosol)
   Genes: 997872.3.peg.398

23. Nucleoside-Diphosphate Kinase (ATP:dUDP), EC 2.7.4.6
   ATP + dUDP <=> ADP + dUTP  (cytosol)

24. Deoxyuridine Phosphorylase, EC 2.4.2.1, 2.4.2.2, 2.4.2.3
   Deoxyuridine + hydrogenphosphate <=> 2-Deoxy-D-ribose 1-phosphate + uracil  (cytosol)
   Genes: (g.32451.CDS.237 or g.32451.CDS.114) or g.32451.CDS.60

25. IMP Dehydrogenase, EC 1.1.1.205
   Water + IMP + Nicotinamide adenine dinucleotide => proton + Nicotinamide adenine dinucleotide - reduced + Xanthosine 5-phosphate  (cytosol)
   Genes: 997872.3.peg.783

26. GMP Synthase, EC 6.3.5.2
   ATP + L-glutamine + Water + Xanthosine 5-phosphate => AMP + L-glutamate(1-) + GMP + 2 proton + Diphosphate  (cytosol)
   Genes: 997872.3.peg.1438

27. Guanylate Kinase (GMP:ATP), EC 2.7.4.8
   ATP + GMP <=> ADP + GDP  (cytosol)
   Genes: g.32451.CDS.918 or g.32451.CDS.918

28. guanylate kinase (GMPdATP), EC 2.7.4.8
   dATP + GMP <=> dADP + GDP  (cytosol)
   Genes: g.32451.CDS.918

29. adenylate kinase (dATP)
   AMP + dATP <=> ADP + dADP  (cytosol)
   Genes: 997872.3.peg.398

30. Nucleoside-Diphosphate Kinase (ATP:dADP), EC 2.7.4.6
   ATP + dADP <=> ADP + dATP  (cytosol)

31. ATP:AMP Phosphotransferase Ec:2.7.4.11
   ATP + dAMP(2-) <=> ADP + dADP  (cytosol)
   Genes: g.32451.CDS.217

32. 5-Nucleotidase (GMP), EC 3.1.3.5
   GMP + Water => Guanosine + hydrogenphosphate  (cytosol)

33. 5-Nucleotidase (XMP), EC 3.1.3.5
   Water + Xanthosine 5-phosphate => hydrogenphosphate + xanthosine  (cytosol)

34. Purine-Nucleoside Phosphorylase (Xanthosine), EC 2.4.2.-, 2.4.2.1
   hydrogenphosphate + xanthosine <=> alpha-D-Ribose 1-phosphate + Xanthine  (cytosol)
   Genes: g.32451.CDS.114 or g.32451.CDS.237

35. Purine-Nucleoside Phosphorylase (Adenosine), EC 2.4.2.1
   Adenosine + hydrogenphosphate <=> Adenine + alpha-D-Ribose 1-phosphate  (cytosol)
   Genes: g.32451.CDS.114 or g.32451.CDS.237

36. adenine deaminase, EC 3.5.4.2
   Adenine + Water + proton => Hypoxanthine + Ammonium  (cytosol)
   Genes: g.32451.CDS.967

37. Nucleoside-Diphosphate Kinase (ATP:UDP), EC 2.7.4.6
   ATP + UDP <=> ADP + UTP  (cytosol)

38. CTP Synthase (NH3), EC 6.3.4.2
   ATP + Ammonium + UTP => ADP + CTP + 2 proton + hydrogenphosphate  (cytosol)

39. ribonucleoside-triphosphate reductase (UTP), EC 1.17.4.2
   Reduced thioredoxin + UTP => dUTP + Water + Oxidized thioredoxin  (cytosol)
   Genes: g.32451.CDS.779

40. Uridine triphosphate:AMP phosphotransferase
   AMP + UTP <=> ADP + UDP  (cytosol)
   Genes: 997872.3.peg.398

41. 5-Nucleotidase (dAMP), EC 3.1.3.5, 3.1.3.89
   dAMP(2-) + Water => 2-deoxyadenosine + hydrogenphosphate  (cytosol)

42. 5-Nucleotidase (AMP), EC 3.1.3.5
   AMP + Water => Adenosine + hydrogenphosphate  (cytosol)

43. guanosine-3,5-bis(diphosphate) 3-diphosphatase, EC 3.1.7.2
   Water + Guanosine 3,5-bis(diphosphate) => GDP + Diphosphate  (cytosol)
   Genes: g.32451.CDS.143 or g.32451.CDS.500

44. Ribonucleoside-Diphosphate Reductase (ADP), EC 1.17.4.1
   ADP + Reduced thioredoxin => dADP + Water + Oxidized thioredoxin  (cytosol)
   Genes: g.32451.CDS.1382 or g.32451.CDS.1476

45. Ribonucleoside-Diphosphate Reductase (GDP), EC 1.17.4.1
   GDP + Reduced thioredoxin => dGDP + Water + Oxidized thioredoxin  (cytosol)
   Genes: g.32451.CDS.1382 or g.32451.CDS.1476

46. adenylate kinase (dGTP)
   AMP + dGTP <=> ADP + dGDP  (cytosol)
   Genes: 997872.3.peg.398

47. Deoxyguanylate Kinase (dGMP:ATP), EC 2.7.4.12, 2.7.4.13, 2.7.4.8
   ATP + dGMP <=> ADP + dGDP  (cytosol)
   Genes: g.32451.CDS.918 or g.32451.CDS.918

48. Nucleoside-Diphosphate Kinase (ATP:dGDP), EC 2.7.4.6
   ATP + dGDP <=> ADP + dGTP  (cytosol)

49. Nucleoside triphosphate tripolyhydrolase, EC 3.1.5.1
   dGTP + Water => Deoxyguanosine + triphosphate(5-)  (cytosol)
   Genes: g.32451.CDS.248

50. ATP:Deoxyguanosine 5-Phosphotransferase
   ATP + Deoxyguanosine => ADP + dGMP + proton  (cytosol)

51. 5-Nucleotidase (dGMP), EC 3.1.3.5, 3.1.3.89
   dGMP + Water => Deoxyguanosine + hydrogenphosphate  (cytosol)

52. adenylate kinase (Inorganic triphosphate), EC 2.7.4.3
   AMP + triphosphate(5-) <=> ADP + Diphosphate  (cytosol)
   Genes: g.32451.CDS.217

53. Ribonucleoside-Diphosphate Reductase (UDP), EC 1.17.4.1
   Reduced thioredoxin + UDP => dUDP + Water + Oxidized thioredoxin  (cytosol)
   Genes: g.32451.CDS.1382 or g.32451.CDS.1476

54. ribonucleoside-triphosphate reductase (ATP), EC 1.17.4.2
   ATP + Reduced thioredoxin => dATP + Water + Oxidized thioredoxin  (cytosol)
   Genes: g.32451.CDS.779

55. ribonucleoside-triphosphate reductase (GTP), EC 1.17.4.2
   GTP + Reduced thioredoxin => dGTP + Water + Oxidized thioredoxin  (cytosol)
   Genes: g.32451.CDS.779

56. Thymidine Kinase (ATP:Thymidine), EC 2.7.1.145, 2.7.1.21
   ATP + Thymidine => ADP + dTMP + proton  (cytosol)
   Genes: g.32451.CDS.478

57. UMP Kinase, EC 2.7.4.14, 2.7.4.22, 2.7.4.4
   ATP + UMP <=> ADP + UDP  (cytosol)
   Genes: 997872.3.peg.891

58. ITPcytidine 5-phosphotransferase
   Cytidine + ITP(3-) => CMP + proton + IDP(3-)  (cytosol)
   Genes: g.32451.CDS.542

59. Nucleoside-Diphosphate Kinase (ATP:IDP), EC 2.7.4.6
   ATP + IDP(3-) <=> ADP + ITP(3-)  (cytosol)